# Biosynthesis of amino acids - Azospirillum brasilense Az39
KEGG pathway abq01230
Organism: Azospirillum brasilense Az39 (Prokaryotes > Bacteria > Alphaproteobacteria > Azospirillum)
The steps and any description are KEGG's general ones. This genome's genes are matched to them by orthology.
Class: Pathway map

This map presents a modular architecture of the biosynthesis pathways of twenty amino acids, which may be viewed as consisting of the core part and its extensions. The core part is the KEGG module for conversion of three-carbon compounds from glyceraldehyde-3P to pyruvate, together with the pathways around serine and glycine. This KEGG module is the most conserved one in the KEGG MODULE database and is found in almost all the completely sequenced genomes. The extensions are the pathways containing the reaction modules RM001, RM033, RM032, and RM002 for biosynthesis of branched-chain amino acids (left) and basic amino acids (bottom), and the pathways for biosynthesis of histidine and aromatic amino acids (top right). It is interesting to note that the so-called essential amino acids that cannot be synthesized in human and other organisms generally appear in these extensions. Furthermore, the bottom extension of basic amino acids appears to be most divergent containing multiple pathways for lysine biosynthesis and multiple gene sets for arginine biosynthesis.

## Valine/isoleucine biosynthesis, pyruvate => valine / 2-oxobutanoate => isoleucine (module M00019, complete in this genome)
Step 1: Pyruvate => (S)-2-Acetolactate. (S)-2-Acetolactate + CO2 <=> 2 Pyruvate (R00226, EC 2.2.1.6). Catalysed by acetolactate synthase I/II/III large subunit: ABAZ39_09000, ABAZ39_23725, ABAZ39_32795; acetolactate synthase I/III small subunit: ABAZ39_08995.
Step 2: (S)-2-Acetolactate <=> 3-Hydroxy-3-methyl-2-oxobutanoic acid (R05071, EC 1.1.1.86). Catalysed by ketol-acid reductoisomerase: ABAZ39_08990.
Step 3: 3-Hydroxy-3-methyl-2-oxobutanoic acid => (R)-2,3-Dihydroxy-3-methylbutanoate. (R)-2,3-Dihydroxy-3-methylbutanoate + NADP+ <=> 3-Hydroxy-3-methyl-2-oxobutanoic acid + NADPH + H+ (R04440, EC 1.1.1.86). Catalysed by ketol-acid reductoisomerase: ABAZ39_08990.
  Alternative to steps 2-3: (S)-2-Acetolactate => (R)-2,3-Dihydroxy-3-methylbutanoate. (R)-2,3-Dihydroxy-3-methylbutanoate + NADP+ <=> (S)-2-Acetolactate + NADPH + H+ (R04439, EC 1.1.1.86). Catalysed by ketol-acid reductoisomerase: ABAZ39_08990.
Step 4: (R)-2,3-Dihydroxy-3-methylbutanoate => 3-Methyl-2-oxobutanoic acid. (R)-2,3-Dihydroxy-3-methylbutanoate <=> 3-Methyl-2-oxobutanoic acid + H2O (R04441, EC 4.2.1.9). Catalysed by dihydroxy-acid dehydratase: ABAZ39_16905.
Step 5: 3-Methyl-2-oxobutanoic acid <=> L-Valine. L-Valine + 2-Oxoglutarate <=> 3-Methyl-2-oxobutanoic acid + L-Glutamate (R01214, EC 2.6.1.42). Catalysed by branched-chain amino acid aminotransferase: ABAZ39_12090, ABAZ39_19745, ABAZ39_26885.
Step 6: New starting compound: 2-Oxobutanoate => (S)-2-Aceto-2-hydroxybutanoate. Pyruvate + 2-Oxobutanoate <=> (S)-2-Aceto-2-hydroxybutanoate + CO2 (R08648, EC 2.2.1.6). Catalysed by acetolactate synthase I/II/III large subunit: ABAZ39_09000, ABAZ39_23725, ABAZ39_32795; acetolactate synthase I/III small subunit: ABAZ39_08995.
Step 7: (S)-2-Aceto-2-hydroxybutanoate <=> (R)-3-Hydroxy-3-methyl-2-oxopentanoate (R05069, EC 1.1.1.86). Catalysed by ketol-acid reductoisomerase: ABAZ39_08990.
Step 8: (R)-3-Hydroxy-3-methyl-2-oxopentanoate => (R)-2,3-Dihydroxy-3-methylpentanoate. (R)-2,3-Dihydroxy-3-methylpentanoate + NADP+ <=> (R)-3-Hydroxy-3-methyl-2-oxopentanoate + NADPH + H+ (R05068, EC 1.1.1.86). Catalysed by ketol-acid reductoisomerase: ABAZ39_08990.
Step 9: (R)-2,3-Dihydroxy-3-methylpentanoate => (S)-3-Methyl-2-oxopentanoic acid. (R)-2,3-Dihydroxy-3-methylpentanoate <=> (S)-3-Methyl-2-oxopentanoic acid + H2O (R05070, EC 4.2.1.9). Catalysed by dihydroxy-acid dehydratase: ABAZ39_16905.
Step 10: (S)-3-Methyl-2-oxopentanoic acid <=> L-Isoleucine. L-Isoleucine + 2-Oxoglutarate <=> (S)-3-Methyl-2-oxopentanoic acid + L-Glutamate (R02199, EC 2.6.1.42). Catalysed by branched-chain amino acid aminotransferase: ABAZ39_12090, ABAZ39_19745, ABAZ39_26885.

## Lysine biosynthesis, succinyl-DAP pathway, aspartate => lysine (module M00016, complete in this genome)
Step 1: L-Aspartate => 4-Phospho-L-aspartate. ATP + L-Aspartate <=> ADP + 4-Phospho-L-aspartate (R00480, EC 2.7.2.4). Catalysed by aspartate kinase: ABAZ39_15505.
Step 2: 4-Phospho-L-aspartate => L-Aspartate 4-semialdehyde. L-Aspartate 4-semialdehyde + Orthophosphate + NADP+ <=> 4-Phospho-L-aspartate + NADPH + H+ (R02291, EC 1.2.1.11). Catalysed by aspartate-semialdehyde dehydrogenase: ABAZ39_12125, ABAZ39_17190.
Step 3: L-Aspartate 4-semialdehyde => (2S,4S)-4-Hydroxy-2,3,4,5-tetrahydrodipicolinate. L-Aspartate 4-semialdehyde + Pyruvate <=> (2S,4S)-4-Hydroxy-2,3,4,5-tetrahydrodipicolinate + H2O (R10147, EC 4.3.3.7). Catalysed by 4-hydroxy-tetrahydrodipicolinate synthase: ABAZ39_06325, ABAZ39_26055, ABAZ39_26095, ABAZ39_28155, ABAZ39_29820.
Step 4: (2S,4S)-4-Hydroxy-2,3,4,5-tetrahydrodipicolinate => 2,3,4,5-Tetrahydrodipicolinate. 2,3,4,5-Tetrahydrodipicolinate + NAD+ + H2O <=> (2S,4S)-4-Hydroxy-2,3,4,5-tetrahydrodipicolinate + NADH + H+ (R04198, EC 1.17.1.8). Catalysed by 4-hydroxy-tetrahydrodipicolinate reductase: ABAZ39_14285. Alternatively: 2,3,4,5-Tetrahydrodipicolinate + NADP+ + H2O <=> (2S,4S)-4-Hydroxy-2,3,4,5-tetrahydrodipicolinate + NADPH + H+ (R04199, EC 1.17.1.8). Catalysed by 4-hydroxy-tetrahydrodipicolinate reductase: ABAZ39_14285.
Step 5: 2,3,4,5-Tetrahydrodipicolinate => N-Succinyl-2-L-amino-6-oxoheptanedioate. Succinyl-CoA + 2,3,4,5-Tetrahydrodipicolinate + H2O <=> CoA + N-Succinyl-2-L-amino-6-oxoheptanedioate (R04365, EC 2.3.1.117). Catalysed by 2,3,4,5-tetrahydropyridine-2,6-dicarboxylate N-succinyltransferase: ABAZ39_01570.
Step 6: N-Succinyl-2-L-amino-6-oxoheptanedioate => N-Succinyl-LL-2,6-diaminoheptanedioate. N-Succinyl-LL-2,6-diaminoheptanedioate + 2-Oxoglutarate <=> N-Succinyl-2-L-amino-6-oxoheptanedioate + L-Glutamate (R04475, EC 2.6.1.17). Catalysed by acetylornithine/N-succinyldiaminopimelate aminotransferase: ABAZ39_15375; N-succinyldiaminopimelate aminotransferase: ABAZ39_22235.
Step 7: N-Succinyl-LL-2,6-diaminoheptanedioate => LL-2,6-Diaminoheptanedioate. N-Succinyl-LL-2,6-diaminoheptanedioate + H2O <=> Succinate + LL-2,6-Diaminoheptanedioate (R02734, EC 3.5.1.18). Catalysed by succinyl-diaminopimelate desuccinylase: ABAZ39_01565, ABAZ39_15670.
Step 8: LL-2,6-Diaminoheptanedioate <=> meso-2,6-Diaminoheptanedioate (R02735, EC 5.1.1.7). Catalysed by diaminopimelate epimerase: ABAZ39_12390.
Step 9: meso-2,6-Diaminoheptanedioate => L-Lysine. meso-2,6-Diaminoheptanedioate <=> L-Lysine + CO2 (R00451, EC 4.1.1.20). Catalysed by diaminopimelate decarboxylase: ABAZ39_20150.

## Histidine biosynthesis, PRPP => histidine (module M00026, complete in this genome)
Step 1: 5-Phospho-alpha-D-ribose 1-diphosphate => 1-(5-Phospho-D-ribosyl)-ATP. 1-(5-Phospho-D-ribosyl)-ATP + Diphosphate <=> ATP + 5-Phospho-alpha-D-ribose 1-diphosphate (R01071, EC 2.4.2.17). Catalysed by ATP phosphoribosyltransferase: hisG (ABAZ39_20585); ATP phosphoribosyltransferase regulatory subunit: ABAZ39_04425.
Step 2: 1-(5-Phospho-D-ribosyl)-ATP => Phosphoribosyl-AMP. 1-(5-Phospho-D-ribosyl)-ATP + H2O <=> Phosphoribosyl-AMP + Diphosphate (R04035, EC 3.6.1.31). Catalysed by phosphoribosyl-ATP pyrophosphohydrolase: ABAZ39_14175.
Step 3: Phosphoribosyl-AMP => 5-(5-Phospho-D-ribosylaminoformimino)-1-(5-phosphoribosyl)-imidazole-4-carboxamide. Phosphoribosyl-AMP + H2O <=> 5-(5-Phospho-D-ribosylaminoformimino)-1-(5-phosphoribosyl)-imidazole-4-carboxamide (R04037, EC 3.5.4.19). Catalysed by phosphoribosyl-AMP cyclohydrolase: ABAZ39_06540.
Step 4: 5-(5-Phospho-D-ribosylaminoformimino)-1-(5-phosphoribosyl)-imidazole-4-carboxamide <=> N-(5'-Phospho-D-1'-ribulosylformimino)-5-amino-1-(5''-phospho-D-ribosyl)-4-imidazolecarboxamide (R04640, EC 5.3.1.16). Catalysed by phosphoribosylformimino-5-aminoimidazole carboxamide ribotide isomerase: ABAZ39_14185, ABAZ39_25490.
Step 5: N-(5'-Phospho-D-1'-ribulosylformimino)-5-amino-1-(5''-phospho-D-ribosyl)-4-imidazolecarboxamide => D-erythro-1-(Imidazol-4-yl)glycerol 3-phosphate. N-(5'-Phospho-D-1'-ribulosylformimino)-5-amino-1-(5''-phospho-D-ribosyl)-4-imidazolecarboxamide + L-Glutamine <=> D-erythro-1-(Imidazol-4-yl)glycerol 3-phosphate + 1-(5'-Phosphoribosyl)-5-amino-4-imidazolecarboxamide + L-Glutamate (R04558, EC 4.3.2.10). Catalysed by imidazole glycerol-phosphate synthase subunit HisF: ABAZ39_14180; imidazole glycerol-phosphate synthase subunit HisH: ABAZ39_14195.
Step 6: D-erythro-1-(Imidazol-4-yl)glycerol 3-phosphate => 3-(Imidazol-4-yl)-2-oxopropyl phosphate. D-erythro-1-(Imidazol-4-yl)glycerol 3-phosphate <=> 3-(Imidazol-4-yl)-2-oxopropyl phosphate + H2O (R03457, EC 4.2.1.19). Catalysed by imidazoleglycerol-phosphate dehydratase: ABAZ39_14200.
Step 7: 3-(Imidazol-4-yl)-2-oxopropyl phosphate => L-Histidinol phosphate. L-Histidinol phosphate + 2-Oxoglutarate <=> 3-(Imidazol-4-yl)-2-oxopropyl phosphate + L-Glutamate (R03243, EC 2.6.1.9). Catalysed by histidinol-phosphate aminotransferase: ABAZ39_06570, ABAZ39_19140.
Step 8: L-Histidinol phosphate => L-Histidinol. L-Histidinol phosphate + H2O <=> L-Histidinol + Orthophosphate (R03013, EC 3.1.3.15). Catalysed by histidinol-phosphatase: ABAZ39_01950, ABAZ39_28775.
Step 9: L-Histidinol => L-Histidinal. L-Histidinol + NAD+ <=> L-Histidinal + NADH + H+ (R03012, EC 1.1.1.23). Catalysed by histidinol dehydrogenase: ABAZ39_20580.
Step 10: L-Histidinal => L-Histidine. L-Histidinal + H2O + NAD+ <=> L-Histidine + NADH + H+ (R01163, EC 1.1.1.23). Catalysed by histidinol dehydrogenase: ABAZ39_20580.

## Shikimate pathway, phosphoenolpyruvate + erythrose-4P => chorismate (module M00022, complete in this genome)
Step 1: Phosphoenolpyruvate + D-Erythrose 4-phosphate => 2-Dehydro-3-deoxy-D-arabino-heptonate 7-phosphate. Phosphoenolpyruvate + D-Erythrose 4-phosphate + H2O <=> 2-Dehydro-3-deoxy-D-arabino-heptonate 7-phosphate + Orthophosphate (R01826, EC 2.5.1.54). Catalysed by 3-deoxy-7-phosphoheptulonate synthase: ABAZ39_05605.
Step 2: 2-Dehydro-3-deoxy-D-arabino-heptonate 7-phosphate => 3-Dehydroquinate. 2-Dehydro-3-deoxy-D-arabino-heptonate 7-phosphate <=> 3-Dehydroquinate + Orthophosphate (R03083, EC 4.2.3.4). Catalysed by 3-dehydroquinate synthase: ABAZ39_01325.
Step 3: 3-Dehydroquinate => 3-Dehydroshikimate. 3-Dehydroquinate <=> 3-Dehydroshikimate + H2O (R03084, EC 4.2.1.10). Catalysed by 3-dehydroquinate dehydratase II: ABAZ39_03115.
Step 4: 3-Dehydroshikimate => Shikimate. Shikimate + NADP+ <=> 3-Dehydroshikimate + NADPH + H+ (R02413, EC 1.1.1.25). Catalysed by shikimate dehydrogenase: ABAZ39_14110.
Step 5: Shikimate => Shikimate 3-phosphate. ATP + Shikimate <=> ADP + Shikimate 3-phosphate (R02412, EC 2.7.1.71). Catalysed by shikimate kinase: ABAZ39_01330.
Step 6: Shikimate 3-phosphate => 5-O-(1-Carboxyvinyl)-3-phosphoshikimate. Phosphoenolpyruvate + Shikimate 3-phosphate <=> Orthophosphate + 5-O-(1-Carboxyvinyl)-3-phosphoshikimate (R03460, EC 2.5.1.19). Catalysed by 3-phosphoshikimate 1-carboxyvinyltransferase: ABAZ39_01190.
Step 7: 5-O-(1-Carboxyvinyl)-3-phosphoshikimate => Chorismate. 5-O-(1-Carboxyvinyl)-3-phosphoshikimate <=> Chorismate + Orthophosphate (R01714, EC 4.2.3.5). Catalysed by chorismate synthase: ABAZ39_04370.

## Tryptophan biosynthesis, chorismate => tryptophan (module M00023, complete in this genome)
Step 1: Chorismate => Anthranilate. Chorismate + Ammonia <=> Anthranilate + Pyruvate + H2O (R00985, EC 4.1.3.27). Catalysed by anthranilate synthase component I: ABAZ39_08070; anthranilate synthase component II: ABAZ39_08095; anthranilate synthase: ABAZ39_09145. Alternatively: Chorismate + L-Glutamine <=> Anthranilate + Pyruvate + L-Glutamate (R00986, EC 4.1.3.27). Catalysed by anthranilate synthase component I: ABAZ39_08070; anthranilate synthase component II: ABAZ39_08095; anthranilate synthase: ABAZ39_09145.
Step 2: Anthranilate => N-(5-Phospho-D-ribosyl)anthranilate. N-(5-Phospho-D-ribosyl)anthranilate + Diphosphate <=> Anthranilate + 5-Phospho-alpha-D-ribose 1-diphosphate (R01073, EC 2.4.2.18). Catalysed by anthranilate phosphoribosyltransferase: ABAZ39_08100.
Step 3: N-(5-Phospho-D-ribosyl)anthranilate <=> 1-(2-Carboxyphenylamino)-1-deoxy-D-ribulose 5-phosphate (R03509, EC 5.3.1.24). Catalysed by phosphoribosylanthranilate isomerase: ABAZ39_01245.
Step 4: 1-(2-Carboxyphenylamino)-1-deoxy-D-ribulose 5-phosphate => Indoleglycerol phosphate. 1-(2-Carboxyphenylamino)-1-deoxy-D-ribulose 5-phosphate <=> Indoleglycerol phosphate + CO2 + H2O (R03508, EC 4.1.1.48). Catalysed by indole-3-glycerol phosphate synthase: ABAZ39_08105.
Step 5: Indoleglycerol phosphate => L-Tryptophan. L-Serine + Indoleglycerol phosphate <=> L-Tryptophan + D-Glyceraldehyde 3-phosphate + H2O (R02722, EC 4.2.1.20). Catalysed by tryptophan synthase alpha chain: trpA (ABAZ39_00745); tryptophan synthase beta chain: ABAZ39_00740.

## Ornithine biosynthesis, glutamate => ornithine (module M00028, complete in this genome)
Step 1: L-Glutamate => N-Acetyl-L-glutamate. Acetyl-CoA + L-Glutamate <=> CoA + N-Acetyl-L-glutamate (R00259, EC 2.3.1.1). Catalysed by glutamate N-acetyltransferase / amino-acid N-acetyltransferase: ABAZ39_00925.
Step 2: N-Acetyl-L-glutamate => N-Acetyl-L-glutamate 5-phosphate. ATP + N-Acetyl-L-glutamate <=> ADP + N-Acetyl-L-glutamate 5-phosphate (R02649, EC 2.7.2.8). Catalysed by acetylglutamate kinase: ABAZ39_01390.
Step 3: N-Acetyl-L-glutamate 5-phosphate => N-Acetyl-L-glutamate 5-semialdehyde. N-Acetyl-L-glutamate 5-semialdehyde + Orthophosphate + NADP+ <=> N-Acetyl-L-glutamate 5-phosphate + NADPH + H+ (R03443, EC 1.2.1.38). Catalysed by N-acetyl-gamma-glutamyl-phosphate reductase: argC (ABAZ39_07765).
Step 4: N-Acetyl-L-glutamate 5-semialdehyde => N-Acetylornithine. N-Acetylornithine + 2-Oxoglutarate <=> N-Acetyl-L-glutamate 5-semialdehyde + L-Glutamate (R02283, EC 2.6.1.11). Catalysed by acetylornithine/N-succinyldiaminopimelate aminotransferase: ABAZ39_15375.
Step 5: N-Acetylornithine => L-Ornithine. N-Acetylornithine + H2O <=> Acetate + L-Ornithine (R00669, EC 3.5.1.16). Catalysed by acetylornithine deacetylase: ABAZ39_10890, ABAZ39_23765, ABAZ39_24500, ABAZ39_31395. Alternatively: N-Acetylornithine + L-Glutamate <=> L-Ornithine + N-Acetyl-L-glutamate (R02282, EC 2.3.1.35). Catalysed by glutamate N-acetyltransferase / amino-acid N-acetyltransferase: ABAZ39_00925.

## Glycolysis, core module involving three-carbon compounds (module M00002, complete in this genome)
Step 1: Glycerone phosphate <=> D-Glyceraldehyde 3-phosphate. D-Glyceraldehyde 3-phosphate <=> Glycerone phosphate (R01015, EC 5.3.1.1). Catalysed by triosephosphate isomerase (TIM): ABAZ39_08060.
Step 2: D-Glyceraldehyde 3-phosphate <=> 3-Phospho-D-glyceroyl phosphate. D-Glyceraldehyde 3-phosphate + Orthophosphate + NAD+ <=> 3-Phospho-D-glyceroyl phosphate + NADH + H+ (R01061, EC 1.2.1.12). Catalysed by glyceraldehyde 3-phosphate dehydrogenase (phosphorylating): gapA (ABAZ39_04725), gapA (ABAZ39_30830).
Step 3: 3-Phospho-D-glyceroyl phosphate <=> 3-Phospho-D-glycerate. ATP + 3-Phospho-D-glycerate <=> ADP + 3-Phospho-D-glyceroyl phosphate (R01512, EC 2.7.2.3). Catalysed by phosphoglycerate kinase: pgk (ABAZ39_01990).
Step 4: 3-Phospho-D-glycerate <=> 2-Phospho-D-glycerate. 2-Phospho-D-glycerate <=> 3-Phospho-D-glycerate (R01518, EC 5.4.2.11, 5.4.2.12). Catalysed by 2,3-bisphosphoglycerate-dependent phosphoglycerate mutase: gpmA (ABAZ39_20630); 2,3-bisphosphoglycerate-independent phosphoglycerate mutase: ABAZ39_02145.
Step 5: 2-Phospho-D-glycerate <=> Phosphoenolpyruvate. 2-Phospho-D-glycerate <=> Phosphoenolpyruvate + H2O (R00658, EC 4.2.1.11). Catalysed by enolase 1/2/3: eno (ABAZ39_08005), eno (ABAZ39_30785).
Step 6: Phosphoenolpyruvate => Pyruvate. ATP + Pyruvate <=> ADP + Phosphoenolpyruvate (R00200, EC 2.7.1.40). Catalysed by pyruvate kinase: ABAZ39_07540, ABAZ39_08715, ABAZ39_18405, ABAZ39_30740.

## Threonine biosynthesis, aspartate => homoserine => threonine (module M00018, complete in this genome)
Step 1: L-Aspartate => 4-Phospho-L-aspartate. Reaction R00480 (ABAZ39_15505), as in step 1 of module M00016.
Step 2: 4-Phospho-L-aspartate => L-Aspartate 4-semialdehyde. Reaction R02291 (ABAZ39_12125, ABAZ39_17190), as in step 2 of module M00016.
Step 3: L-Aspartate 4-semialdehyde => L-Homoserine. L-Homoserine + NAD+ <=> L-Aspartate 4-semialdehyde + NADH + H+ (R01773, EC 1.1.1.3). Catalysed by homoserine dehydrogenase: ABAZ39_07725. Alternatively: L-Homoserine + NADP+ <=> L-Aspartate 4-semialdehyde + NADPH + H+ (R01775, EC 1.1.1.3). Catalysed by homoserine dehydrogenase: ABAZ39_07725.
Step 4: L-Homoserine => O-Phospho-L-homoserine. ATP + L-Homoserine <=> ADP + O-Phospho-L-homoserine (R01771, EC 2.7.1.39). Catalysed by homoserine kinase type II: ABAZ39_04610.
Step 5: O-Phospho-L-homoserine => L-Threonine. O-Phospho-L-homoserine + H2O <=> L-Threonine + Orthophosphate (R01466, EC 4.2.3.1). Catalysed by threonine synthase: ABAZ39_04565, ABAZ39_18430.

## Pentose phosphate pathway, non-oxidative phase, fructose-6P => ribose-5P (module M00007, complete in this genome)
Step 1: D-Fructose 6-phosphate + D-Glyceraldehyde 3-phosphate <=> D-Erythrose 4-phosphate + D-Xylulose 5-phosphate (R01067, EC 2.2.1.1). Catalysed by transketolase: ABAZ39_04730, ABAZ39_10970, ABAZ39_10975, ABAZ39_33045, ABAZ39_33050.
Step 2: D-Erythrose 4-phosphate + D-Fructose 6-phosphate <=> Sedoheptulose 7-phosphate + D-Glyceraldehyde 3-phosphate. Sedoheptulose 7-phosphate + D-Glyceraldehyde 3-phosphate <=> D-Erythrose 4-phosphate + D-Fructose 6-phosphate (R08575, EC 2.2.1.2). Catalysed by transaldolase: ABAZ39_02075.
Step 3: Sedoheptulose 7-phosphate + D-Glyceraldehyde 3-phosphate <=> D-Ribose 5-phosphate + D-Xylulose 5-phosphate (R01641, EC 2.2.1.1). Catalysed by transketolase: ABAZ39_04730, ABAZ39_10970, ABAZ39_10975, ABAZ39_33045, ABAZ39_33050.
Step 4: D-Xylulose 5-phosphate <=> D-Ribulose 5-phosphate. D-Ribulose 5-phosphate <=> D-Xylulose 5-phosphate (R01529, EC 5.1.3.1). Catalysed by ribulose-phosphate 3-epimerase: ABAZ39_08805.
Step 5: D-Ribulose 5-phosphate <=> D-Ribose 5-phosphate. D-Ribose 5-phosphate <=> D-Ribulose 5-phosphate (R01056, EC 5.3.1.6). Catalysed by ribose 5-phosphate isomerase B: ABAZ39_05885.

## Serine biosynthesis, glycerate-3P => serine (module M00020, complete in this genome)
Step 1: 3-Phospho-D-glycerate <=> 3-Phosphonooxypyruvate. 3-Phospho-D-glycerate + NAD+ <=> 3-Phosphonooxypyruvate + NADH + H+ (R01513, EC 1.1.1.95). Catalysed by D-3-phosphoglycerate dehydrogenase / 2-oxoglutarate reductase: ABAZ39_04165.
Step 2: 3-Phosphonooxypyruvate <=> O-Phospho-L-serine. O-Phospho-L-serine + 2-Oxoglutarate <=> 3-Phosphonooxypyruvate + L-Glutamate (R04173, EC 2.6.1.52). Catalysed by phosphoserine aminotransferase: ABAZ39_04400.
Step 3: O-Phospho-L-serine => L-Serine. O-Phospho-L-serine + H2O <=> L-Serine + Orthophosphate (R00582, EC 3.1.3.3). Catalysed by phosphoserine phosphatase: ABAZ39_09020.

## Citrate cycle, first carbon oxidation, oxaloacetate => 2-oxoglutarate (module M00010, complete in this genome)
Step 1: Oxaloacetate + Acetyl-CoA => Citrate. Citrate + CoA <=> Acetyl-CoA + H2O + Oxaloacetate (R00351, EC 2.3.3.1, 2.3.3.5). Catalysed by citrate synthase: gltA (ABAZ39_08140), gltA (ABAZ39_24420); 2-methylcitrate synthase: ABAZ39_16245.
Step 2: Citrate => Isocitrate. Citrate <=> cis-Aconitate + H2O (R01325, EC 4.2.1.3). Catalysed by aconitate hydratase: ABAZ39_01095; aconitate hydratase 2 / 2-methylisocitrate dehydratase: ABAZ39_22880. Then: Isocitrate <=> cis-Aconitate + H2O (R01900, EC 4.2.1.3). Catalysed by aconitate hydratase: ABAZ39_01095; aconitate hydratase 2 / 2-methylisocitrate dehydratase: ABAZ39_22880. Alternatively: Citrate <=> Isocitrate (R01324, EC 4.2.1.3). Catalysed by aconitate hydratase: ABAZ39_01095; aconitate hydratase 2 / 2-methylisocitrate dehydratase: ABAZ39_22880.
Step 3: Isocitrate => 2-Oxoglutarate. Isocitrate + NADP+ <=> Oxalosuccinate + NADPH + H+ (R01899, EC 1.1.1.42). Catalysed by isocitrate dehydrogenase: ABAZ39_04080, ABAZ39_04110. Then: Oxalosuccinate <=> 2-Oxoglutarate + CO2 (R00268, EC 1.1.1.42). Catalysed by isocitrate dehydrogenase: ABAZ39_04080, ABAZ39_04110. Alternatively: Isocitrate + NADP+ <=> 2-Oxoglutarate + CO2 + NADPH + H+ (R00267, EC 1.1.1.42). Catalysed by isocitrate dehydrogenase: ABAZ39_04080, ABAZ39_04110.

## Proline biosynthesis, glutamate => proline (module M00015, complete in this genome)
Step 1: L-Glutamate => L-Glutamyl 5-phosphate. ATP + L-Glutamate <=> ADP + L-Glutamyl 5-phosphate (R00239, EC 2.7.2.11). Catalysed by glutamate 5-kinase: ABAZ39_02195.
Step 2: L-Glutamyl 5-phosphate => L-Glutamate 5-semialdehyde. L-Glutamate 5-semialdehyde + Orthophosphate + NADP+ <=> L-Glutamyl 5-phosphate + NADPH + H+ (R03313, EC 1.2.1.41). Catalysed by glutamate-5-semialdehyde dehydrogenase: proA (ABAZ39_02165).
Step 3: L-Glutamate 5-semialdehyde => (S)-1-Pyrroline-5-carboxylate. L-Glutamate 5-semialdehyde <=> (S)-1-Pyrroline-5-carboxylate + H2O (R03314). Non-enzymatic.
Step 4: (S)-1-Pyrroline-5-carboxylate => L-Proline. L-Proline + NADP+ <=> (S)-1-Pyrroline-5-carboxylate + NADPH + H+ (R01251, EC 1.5.1.2). Catalysed by pyrroline-5-carboxylate reductase: ABAZ39_09300, ABAZ39_26990.

## Arginine biosynthesis, ornithine => arginine (module M00844, complete in this genome)
Step 1: Carbamoyl phosphate + L-Ornithine => L-Citrulline. Carbamoyl phosphate + L-Ornithine <=> Orthophosphate + L-Citrulline (R01398, EC 2.1.3.3). Catalysed by ornithine carbamoyltransferase: ABAZ39_11675, ABAZ39_15370.
Step 2: L-Citrulline + L-Aspartate => N-(L-Arginino)succinate. ATP + L-Citrulline + L-Aspartate <=> AMP + Diphosphate + N-(L-Arginino)succinate (R01954, EC 6.3.4.5). Catalysed by argininosuccinate synthase: ABAZ39_00475.
Step 3: N-(L-Arginino)succinate => L-Arginine + Fumarate. N-(L-Arginino)succinate <=> Fumarate + L-Arginine (R01086, EC 4.3.2.1). Catalysed by argininosuccinate lyase: ABAZ39_20140.

## Cysteine biosynthesis, serine => cysteine (module M00021, complete in this genome)
Step 1: L-Serine => O-Acetyl-L-serine. L-Serine + Acetyl-CoA <=> O-Acetyl-L-serine + CoA (R00586, EC 2.3.1.30). Catalysed by serine O-acetyltransferase: ABAZ39_09760, ABAZ39_10090, ABAZ39_26005, ABAZ39_31305.
Step 2: O-Acetyl-L-serine + Hydrogen sulfide => L-Cysteine. O-Acetyl-L-serine + Hydrogen sulfide <=> L-Cysteine + Acetate (R00897, EC 2.5.1.47). Catalysed by cysteine synthase: ABAZ39_00180, ABAZ39_06600, ABAZ39_30045.

## Methionine biosynthesis, aspartate => homoserine => methionine (module M00017, partly present)
Step 1: L-Aspartate => 4-Phospho-L-aspartate. Reaction R00480 (ABAZ39_15505), as in step 1 of module M00016.
Step 2: 4-Phospho-L-aspartate => L-Aspartate 4-semialdehyde. Reaction R02291 (ABAZ39_12125, ABAZ39_17190), as in step 2 of module M00016.
Step 3: L-Aspartate 4-semialdehyde => L-Homoserine. Reaction R01773 (ABAZ39_07725), as in step 3 of module M00018. Alternatively: Reaction R01775 (ABAZ39_07725), as in step 3 of module M00018.
Step 4: L-Homoserine => O-Succinyl-L-homoserine. Succinyl-CoA + L-Homoserine <=> CoA + O-Succinyl-L-homoserine (R01777, EC 2.3.1.46). Catalysed by homoserine O-acetyltransferase/O-succinyltransferase: ABAZ39_17345, metX (ABAZ39_19150); homoserine O-succinyltransferase/O-acetyltransferase: ABAZ39_12155.
Step 5: O-Succinyl-L-homoserine => L-Cystathionine. Reaction R03260. No gene is listed for this step.
Step 6: From the product of step 3: L-Homoserine => O-Phospho-L-homoserine. Reaction R01771 (ABAZ39_04610), as in step 4 of module M00018.
Step 7: O-Phospho-L-homoserine => L-Cystathionine. Reaction R13363. No gene is listed for this step.
Step 8: L-Cystathionine => L-Homocysteine. L-Cystathionine + H2O <=> L-Homocysteine + Ammonia + Pyruvate (R01286, EC 4.4.1.13). Catalysed by cysteine-S-conjugate beta-lyase: ABAZ39_06545.
Step 9: L-Homocysteine => L-Methionine. 5-Methyltetrahydrofolate + L-Homocysteine <=> Tetrahydrofolate + L-Methionine (R00946, EC 2.1.1.13). Catalysed by 5-methyltetrahydrofolate--homocysteine methyltransferase: ABAZ39_05285. Alternatively: 5-Methyltetrahydropteroyltri-L-glutamate + L-Homocysteine <=> Tetrahydropteroyltri-L-glutamate + L-Methionine (R04405, EC 2.1.1.14). Catalysed by 5-methyltetrahydropteroyltriglutamate--homocysteine methyltransferase: ABAZ39_16220.

## Isoleucine biosynthesis, pyruvate => 2-oxobutanoate (module M00535, partly present)
Step 1: Pyruvate => (R)-2-Methylmalate. Reaction R07399. No gene is listed for this step.
Step 2: (R)-2-Methylmalate => 2-Methylmaleate. (R)-2-Methylmalate <=> 2-Methylmaleate + H2O (R03896, EC 4.2.1.35). Catalysed by 3-isopropylmalate/(R)-2-methylmalate dehydratase large subunit: ABAZ39_01640, ABAZ39_16525, ABAZ39_28845; 3-isopropylmalate/(R)-2-methylmalate dehydratase small subunit: ABAZ39_12365, ABAZ39_16530, ABAZ39_28840.
Step 3: 2-Methylmaleate => D-erythro-3-Methylmalate. 2-Methylmaleate + H2O <=> D-erythro-3-Methylmalate (R03898, EC 4.2.1.35). Catalysed by 3-isopropylmalate/(R)-2-methylmalate dehydratase large subunit: ABAZ39_01640, ABAZ39_16525, ABAZ39_28845; 3-isopropylmalate/(R)-2-methylmalate dehydratase small subunit: ABAZ39_12365, ABAZ39_16530, ABAZ39_28840.
Step 4: D-erythro-3-Methylmalate => 2-Oxobutanoate. 2-Oxobutanoate + CO2 + NADH + H+ <=> D-erythro-3-Methylmalate + NAD+ (R00994, EC 1.1.1.85). Catalysed by 3-isopropylmalate dehydrogenase: ABAZ39_12360.

## Tyrosine biosynthesis, chorismate => arogenate => tyrosine (module M00040, partly present)
Step 1: Chorismate <=> Prephenate (R01715, EC 5.4.99.5). Catalysed by chorismate mutase / prephenate dehydratase: ABAZ39_19145.
Step 2: Prephenate => L-Arogenate. Reaction R01731. No gene is listed for this step.
Step 3: L-Arogenate => L-Tyrosine. L-Arogenate + NAD+ <=> L-Tyrosine + CO2 + NADH + H+ (R00732, EC 1.3.1.43). Catalysed by cyclohexadieny/prephenate dehydrogenase: ABAZ39_19135.

## Formaldehyde assimilation, ribulose monophosphate pathway (module M00345, partly present)
Step 1: D-Ribulose 5-phosphate + Formaldehyde <=> D-arabino-Hex-3-ulose 6-phosphate. Reaction R05338. No gene is listed for this step.
Step 2: D-arabino-Hex-3-ulose 6-phosphate <=> D-Fructose 6-phosphate. Reaction R05339. No gene is listed for this step.
Step 3: D-Fructose 6-phosphate <=> D-Fructose 1,6-bisphosphate. ATP + D-Fructose 6-phosphate <=> ADP + D-Fructose 1,6-bisphosphate (R00756, EC 2.7.1.11). Catalysed by ATP-dependent phosphofructokinase / diphosphate-dependent phosphofructokinase: ABAZ39_09380.
Step 4: D-Fructose 1,6-bisphosphate <=> D-Glyceraldehyde 3-phosphate. D-Fructose 1,6-bisphosphate <=> Glycerone phosphate + D-Glyceraldehyde 3-phosphate (R01068, EC 4.1.2.13). Catalysed by fructose-bisphosphate aldolase, class II: ABAZ39_31215; fructose-bisphosphate aldolase, class I: ABAZ39_04705.

## Further reactions
  N-Acetyl-L-citrulline => L-Citrulline. N-Acetyl-L-citrulline + H2O <=> Acetate + L-Citrulline (R09107, EC 3.5.1.16). Catalysed by acetylornithine deacetylase: ABAZ39_10890, ABAZ39_23765, ABAZ39_24500, ABAZ39_31395.
  L-Threonine => 2-Oxobutanoate. L-Threonine <=> 2-Oxobutanoate + Ammonia (R00996, EC 4.3.1.19). Catalysed by threonine dehydratase: ABAZ39_04030, ABAZ39_08770, ABAZ39_22640, ABAZ39_31355.
  L-Methionine => S-Adenosyl-L-methionine. Orthophosphate + Diphosphate + S-Adenosyl-L-methionine <=> ATP + L-Methionine + H2O (R00177, EC 2.5.1.6). Catalysed by S-adenosylmethionine synthetase: ABAZ39_14420.
  S-Adenosyl-L-homocysteine => S-Ribosyl-L-homocysteine. S-Adenosyl-L-homocysteine + H2O <=> S-Ribosyl-L-homocysteine + Adenine (R00194, EC 3.2.2.9). Catalysed by adenosylhomocysteine nucleosidase: ABAZ39_20210.
  L-Arginine => L-Ornithine + Urea. L-Arginine + H2O <=> L-Ornithine + Urea (R00551, EC 3.5.3.1). Catalysed by arginase: ABAZ39_20500.
  Prephenate => Phenylpyruvate. Prephenate <=> Phenylpyruvate + H2O + CO2 (R01373, EC 4.2.1.51). Catalysed by prephenate dehydratase: ABAZ39_01960; chorismate mutase / prephenate dehydratase: ABAZ39_19145.
  Phenylpyruvate => L-Phenylalanine. L-Phenylalanine + 2-Oxoglutarate <=> Phenylpyruvate + L-Glutamate (R00694, EC 2.6.1.1, 2.6.1.9). Catalysed by aspartate aminotransferase: ABAZ39_11465; histidinol-phosphate aminotransferase: ABAZ39_06570, ABAZ39_19140.
  Prephenate => 3-(4-Hydroxyphenyl)pyruvate. Prephenate + NAD+ <=> 3-(4-Hydroxyphenyl)pyruvate + CO2 + NADH + H+ (R01728, EC 1.3.1.12). Catalysed by cyclohexadieny/prephenate dehydrogenase: ABAZ39_19135.
  3-(4-Hydroxyphenyl)pyruvate => L-Tyrosine. L-Tyrosine + 2-Oxoglutarate <=> 3-(4-Hydroxyphenyl)pyruvate + L-Glutamate (R00734, EC 2.6.1.1, 2.6.1.9). Catalysed by aspartate aminotransferase: ABAZ39_11465; histidinol-phosphate aminotransferase: ABAZ39_06570, ABAZ39_19140.
  L-Arogenate => L-Phenylalanine. L-Arogenate <=> L-Phenylalanine + H2O + CO2 (R00691, EC 4.2.1.51). Catalysed by prephenate dehydratase: ABAZ39_01960; chorismate mutase / prephenate dehydratase: ABAZ39_19145.
  D-Ribose 5-phosphate => 5-Phospho-alpha-D-ribose 1-diphosphate. ATP + D-Ribose 5-phosphate <=> AMP + 5-Phospho-alpha-D-ribose 1-diphosphate (R01049, EC 2.7.6.1). Catalysed by ribose-phosphate pyrophosphokinase: ABAZ39_08565, ABAZ39_31555.
  3-Methyl-2-oxobutanoic acid => alpha-Isopropylmalate. alpha-Isopropylmalate + CoA <=> Acetyl-CoA + 3-Methyl-2-oxobutanoic acid + H2O (R01213, EC 2.3.3.13). Catalysed by 2-isopropylmalate synthase: ABAZ39_02970, ABAZ39_11250.
  alpha-Isopropylmalate => (2R,3S)-3-Isopropylmalate. (2R,3S)-3-Isopropylmalate <=> alpha-Isopropylmalate (R10170, EC 4.2.1.33). Catalysed by 3-isopropylmalate/(R)-2-methylmalate dehydratase large subunit: ABAZ39_01640, ABAZ39_16525, ABAZ39_28845; 3-isopropylmalate/(R)-2-methylmalate dehydratase small subunit: ABAZ39_12365, ABAZ39_16530, ABAZ39_28840.
  (2R,3S)-3-Isopropylmalate => 4-Methyl-2-oxopentanoate. (2R,3S)-3-Isopropylmalate + NAD+ <=> 4-Methyl-2-oxopentanoate + CO2 + NADH + H+ (R10052, EC 1.1.1.85). Catalysed by 3-isopropylmalate dehydrogenase: ABAZ39_12360.
  L-Aspartate <=> Oxaloacetate. L-Aspartate + 2-Oxoglutarate <=> Oxaloacetate + L-Glutamate (R00355, EC 2.6.1.1). Catalysed by aspartate aminotransferase: ABAZ39_11465.
  L-Aspartate => L-Alanine. L-Aspartate <=> L-Alanine + CO2 (R00397, EC 4.1.1.12). Catalysed by aspartate 4-decarboxylase: ABAZ39_32690.
  L-Aspartate => L-Asparagine. ATP + L-Aspartate + L-Glutamine + H2O <=> AMP + Diphosphate + L-Asparagine + L-Glutamate (R00578, EC 6.3.5.4). Catalysed by asparagine synthase (glutamine-hydrolysing): ABAZ39_04840, ABAZ39_20710, ABAZ39_24875.
  L-Glutamate => L-Glutamine. ATP + L-Glutamate + Ammonia <=> ADP + Orthophosphate + L-Glutamine (R00253, EC 6.3.1.2). Catalysed by glutamine synthetase: ABAZ39_06770, glnA (ABAZ39_08465).
  L-Glutamine => L-Glutamate. 2 L-Glutamate + NADP+ <=> L-Glutamine + 2-Oxoglutarate + NADPH + H+ (R00114, EC 1.4.1.13). Catalysed by glutamate synthase (NADPH) large chain: ABAZ39_15580; glutamate synthase (NADPH) small chain: ABAZ39_15575.
  L-Threonine <=> Glycine. L-Threonine <=> Glycine + Acetaldehyde (R00751, EC 4.1.2.48). Catalysed by threonine aldolase: ABAZ39_04460.
  Glycine <=> L-Serine. 5,10-Methylenetetrahydrofolate + Glycine + H2O <=> Tetrahydrofolate + L-Serine (R00945, EC 2.1.2.1). Catalysed by glycine hydroxymethyltransferase: glyA (ABAZ39_05890).
  L-Serine => Pyruvate. L-Serine <=> Pyruvate + Ammonia (R00220, EC 4.3.1.19). Catalysed by threonine dehydratase: ABAZ39_04030, ABAZ39_08770, ABAZ39_22640, ABAZ39_31355.
  (S)-1-Pyrroline-5-carboxylate => L-Proline. L-Proline + NAD+ <=> (S)-1-Pyrroline-5-carboxylate + NADH + H+ (R01248, EC 1.5.1.2). Catalysed by pyrroline-5-carboxylate reductase: ABAZ39_09300, ABAZ39_26990.
  O-Phospho-L-serine => L-Cysteine. O-Phospho-L-serine + Hydrogen sulfide <=> L-Cysteine + Orthophosphate (R07274, EC 2.5.1.47). Catalysed by cysteine synthase: ABAZ39_00180, ABAZ39_06600, ABAZ39_30045.
  L-Histidinol => L-Histidine. L-Histidinol + 2 NAD+ + H2O <=> L-Histidine + 2 NADH + 2 H+ (R01158, EC 1.1.1.23). Catalysed by histidinol dehydrogenase: ABAZ39_20580.
  L-Leucine <=> 4-Methyl-2-oxopentanoate. L-Leucine + 2-Oxoglutarate <=> 4-Methyl-2-oxopentanoate + L-Glutamate (R01090, EC 2.6.1.42). Catalysed by branched-chain amino acid aminotransferase: ABAZ39_12090, ABAZ39_19745, ABAZ39_26885.

## Modules complete in this genome
  Valine/isoleucine biosynthesis, pyruvate => valine / 2-oxobutanoate => isoleucine (M00019)
  Serine biosynthesis, glycerate-3P => serine (M00020)
  Cysteine biosynthesis, serine => cysteine (M00021)
  Shikimate pathway, phosphoenolpyruvate + erythrose-4P => chorismate (M00022)
  Tryptophan biosynthesis, chorismate => tryptophan (M00023)
  Histidine biosynthesis, PRPP => histidine (M00026)
  Ornithine biosynthesis, glutamate => ornithine (M00028)
  Citrate cycle, first carbon oxidation, oxaloacetate => 2-oxoglutarate (M00010)
  Glycolysis, core module involving three-carbon compounds (M00002)
  PRPP biosynthesis, ribose-5P => PRPP (M00005)
  Pentose phosphate pathway, non-oxidative phase, fructose-6P => ribose-5P (M00007)
  Proline biosynthesis, glutamate => proline (M00015)
  Lysine biosynthesis, succinyl-DAP pathway, aspartate => lysine (M00016)
  Threonine biosynthesis, aspartate => homoserine => threonine (M00018)
  Isoleucine biosynthesis, threonine => 2-oxobutanoate => isoleucine (M00570)
  Leucine biosynthesis, 2-oxoisovalerate => 2-oxoisocaproate (M00432)
  Arginine biosynthesis, ornithine => arginine (M00844)
